KBase model GCF_000238255.3: Nitrogen metabolism
Organism: Pseudoalteromonas spongiae UST010723-006
3 reactions and 2 genes.
The model file names no subsystems; reactions are grouped by the subsystem or pathway that their identifiers have in BiGG, VMH, KEGG or MetaCyc, so a group may be only a fragment of its pathway.

reaction | equation | compartment | EC | gene rule | PMID
carbonate hydro-lyase (carbon-dioxide-forming) | H+ + H2CO3 ⇌ H2O + CO2 | cytosol | 4.2.1.1 | PSPO_RS12855 | -
nitric oxide, NAD(P)H2:oxygen oxidoreductase | NADH + 2 O2 + 2 NO ⇌ NAD + H+ + 2 Nitrate | cytosol | 1.14.12.17 | PSPO_RS20420 | -
nitric oxide, NADPH2:oxygen oxidoreductase | NADPH + 2 O2 + 2 NO ⇌ NADP + H+ + 2 Nitrate | cytosol | 1.14.12.17 | PSPO_RS20420 | -

Genes: PSPO_RS12855, PSPO_RS20420